A KEGG organism pathway
Organism: Campylobacter jejuni RM1221 (Prokaryotes > Bacteria > Campylobacterota > Campylobacter)
Projected from a reference pathway through KEGG orthologs, so not all of it need apply to this organism.

[Reaction sequence 1]
(1) L-Glutamate => L-Glutamyl-tRNA(Glu). tRNA(Glu) + L-Glutamate + ATP <=> L-Glutamyl-tRNA(Glu) + Diphosphate + AMP (R05578, EC 6.1.1.17). Catalysed by glutamyl-tRNA synthetase: gltX-1 (CJE0932), gltX-2 (CJE1480).
(2) L-Glutamyl-tRNA(Glu) => (S)-4-Amino-5-oxopentanoate. L-Glutamyl-tRNA(Glu) + NADPH + H+ <=> (S)-4-Amino-5-oxopentanoate + tRNA(Glu) + NADP+ (R04109, EC 1.2.1.70). Catalysed by glutamyl-tRNA reductase: hemA (CJE0646).
(3) (S)-4-Amino-5-oxopentanoate => 5-Aminolevulinate. 5-Aminolevulinate <=> (S)-4-Amino-5-oxopentanoate (R02272, EC 5.4.3.8). Catalysed by glutamate-1-semialdehyde 2,1-aminomutase: hemL (CJE0940).
(4) 5-Aminolevulinate => Porphobilinogen. 2 5-Aminolevulinate <=> Porphobilinogen + 2 H2O (R00036, EC 4.2.1.24). Catalysed by porphobilinogen synthase: hemB (CJE1075).
(5) Porphobilinogen => Hydroxymethylbilane. 4 Porphobilinogen + H2O <=> Hydroxymethylbilane + 4 Ammonia (R00084, EC 2.5.1.61). Catalysed by hydroxymethylbilane synthase: hemC (CJE0649).
(6) Hydroxymethylbilane => Uroporphyrinogen III. Hydroxymethylbilane <=> Uroporphyrinogen III + H2O (R03165, EC 4.2.1.75). Catalysed by uroporphyrinogen-III synthase: hemD (CJE1223).
(7) Uroporphyrinogen III => Coproporphyrinogen III. Uroporphyrinogen III <=> Coproporphyrinogen III + 4 CO2 (R03197, EC 4.1.1.37). Catalysed by uroporphyrinogen decarboxylase: hemE (CJE1379).
(8) Coproporphyrinogen III => Protoporphyrinogen IX. Coproporphyrinogen III + 2 S-Adenosyl-L-methionine <=> Protoporphyrinogen IX + 2 CO2 + 2 L-Methionine + 2 5'-Deoxyadenosine (R06895, EC 1.3.98.3). Catalysed by oxygen-independent coproporphyrinogen III oxidase: hemN (CJE1072).
(9) Protoporphyrinogen IX => Protoporphyrin. Protoporphyrinogen IX + 3 Acceptor <=> Protoporphyrin + 3 Reduced acceptor (R12605, EC 1.3.99.-). Catalysed by protoporphyrinogen IX oxidase: CJE0411.
(10) Protoporphyrin => Heme. Protoporphyrin + Fe2+ <=> Heme + 2 H+ (R00310, EC 4.98.1.1). Catalysed by protoporphyrin/coproporphyrin ferrochelatase: hemH (CJE0610).

[Reaction sequence 2]
(1) Malonyl-[acyl-carrier protein] => Malonyl-[acp] methyl ester. S-Adenosyl-L-methionine + Malonyl-[acyl-carrier protein] <=> S-Adenosyl-L-homocysteine + Malonyl-[acp] methyl ester (R09543, EC 2.1.1.197). Catalysed by malonyl-CoA O-methyltransferase: CJE0349.
(2) Malonyl-[acp] methyl ester => 3-Ketoglutaryl-[acp] methyl ester. Malonyl-[acp] methyl ester + Malonyl-[acyl-carrier protein] <=> 3-Ketoglutaryl-[acp] methyl ester + CO2 + Acyl-carrier protein (R10115, EC 2.3.1.179). Catalysed by 3-oxoacyl-[acyl-carrier-protein] synthase II: fabF (CJE0494).
(3) 3-Ketoglutaryl-[acp] methyl ester => 3-Hydroxyglutaryl-[acp] methyl ester. 3-Ketoglutaryl-[acp] methyl ester + NADPH + H+ <=> 3-Hydroxyglutaryl-[acp] methyl ester + NADP+ (R10116, EC 1.1.1.100). Catalysed by 3-oxoacyl-[acyl-carrier protein] reductase: fabG (CJE0485).
(4) 3-Hydroxyglutaryl-[acp] methyl ester => Enoylglutaryl-[acp] methyl ester. 3-Hydroxyglutaryl-[acp] methyl ester <=> Enoylglutaryl-[acp] methyl ester + H2O (R10117, EC 4.2.1.59). Catalysed by 3-hydroxyacyl-[acyl-carrier-protein] dehydratase: fabZ (CJE0322).
(5) Enoylglutaryl-[acp] methyl ester => Glutaryl-[acp] methyl ester. Enoylglutaryl-[acp] methyl ester + NADPH + H+ <=> Glutaryl-[acp] methyl ester + NADP+ (R10118, EC 1.3.1.10). Catalysed by enoyl-[acyl-carrier protein] reductase I: fabI (CJE1587).
(6) Glutaryl-[acp] methyl ester => 3-Ketopimeloyl-[acp] methyl ester. Glutaryl-[acp] methyl ester + Malonyl-[acyl-carrier protein] <=> 3-Ketopimeloyl-[acp] methyl ester + CO2 + Acyl-carrier protein (R10119, EC 2.3.1.179). Catalysed by 3-oxoacyl-[acyl-carrier-protein] synthase II: fabF.
(7) 3-Ketopimeloyl-[acp] methyl ester => 3-Hydroxypimeloyl-[acp] methyl ester. 3-Ketopimeloyl-[acp] methyl ester + NADPH + H+ <=> 3-Hydroxypimeloyl-[acp] methyl ester + NADP+ (R10120, EC 1.1.1.100). Catalysed by 3-oxoacyl-[acyl-carrier protein] reductase: fabG.
(8) 3-Hydroxypimeloyl-[acp] methyl ester => Enoylpimeloyl-[acp] methyl ester. 3-Hydroxypimeloyl-[acp] methyl ester <=> Enoylpimeloyl-[acp] methyl ester + H2O (R10121, EC 4.2.1.59). Catalysed by 3-hydroxyacyl-[acyl-carrier-protein] dehydratase: fabZ.
(9) Enoylpimeloyl-[acp] methyl ester => Pimeloyl-[acyl-carrier protein] methyl ester. Enoylpimeloyl-[acp] methyl ester + NADPH + H+ <=> Pimeloyl-[acyl-carrier protein] methyl ester + NADP+ (R10122, EC 1.3.1.10). Catalysed by enoyl-[acyl-carrier protein] reductase I: fabI.
(10) Pimeloyl-[acyl-carrier protein] methyl ester => Pimeloyl-[acyl-carrier protein]. Pimeloyl-[acyl-carrier protein] methyl ester + H2O <=> Pimeloyl-[acyl-carrier protein] + Methanol (R09725, EC 3.1.1.85). Catalysed by pimeloyl-[acyl-carrier protein] methyl ester esterase: CJE0350.

[Reaction sequence 3]
(1) UMP <=> UDP. ATP + UMP <=> ADP + UDP (R00158, EC 2.7.4.22). Catalysed by uridylate kinase: pyrH (CJE1410).
(2) UDP <=> UTP. ATP + UDP <=> ADP + UTP (R00156, EC 2.7.4.6). Catalysed by nucleoside-diphosphate kinase: ndk (CJE0377).
(3) UTP => CTP. ATP + UTP + Ammonia <=> ADP + Orthophosphate + CTP (R00571, EC 6.3.4.2). Catalysed by CTP synthase: pyrG (CJE0027). Alternatively: ATP + UTP + L-Glutamine + H2O <=> ADP + Orthophosphate + CTP + L-Glutamate (R00573, EC 6.3.4.2). Catalysed by CTP synthase: pyrG.
(4) CTP <=> CDP. ATP + CDP <=> ADP + CTP (R00570, EC 2.7.4.6). Catalysed by nucleoside-diphosphate kinase: ndk.

[Reaction sequence 4]
(1) Pantothenate => D-4'-Phosphopantothenate. ATP + Pantothenate <=> ADP + D-4'-Phosphopantothenate (R03018, EC 2.7.1.33). Catalysed by type III pantothenate kinase: CJE0443.
(2) D-4'-Phosphopantothenate => (R)-4'-Phosphopantothenoyl-L-cysteine. CTP + D-4'-Phosphopantothenate + L-Cysteine <=> CMP + Diphosphate + (R)-4'-Phosphopantothenoyl-L-cysteine (R04231, EC 6.3.2.5). Catalysed by phosphopantothenoylcysteine decarboxylase / phosphopantothenate---cysteine ligase: coaBC (CJE0909).
(3) (R)-4'-Phosphopantothenoyl-L-cysteine => Pantetheine 4'-phosphate. (R)-4'-Phosphopantothenoyl-L-cysteine <=> Pantetheine 4'-phosphate + CO2 (R03269, EC 4.1.1.36). Catalysed by phosphopantothenoylcysteine decarboxylase / phosphopantothenate---cysteine ligase: coaBC.
(4) Pantetheine 4'-phosphate => Dephospho-CoA. ATP + Pantetheine 4'-phosphate <=> Diphosphate + Dephospho-CoA (R03035, EC 2.7.7.3). Catalysed by pantetheine-phosphate adenylyltransferase: coaD (CJE0858).
(5) Dephospho-CoA => CoA. ATP + Dephospho-CoA <=> ADP + CoA (R00130, EC 2.7.1.24). Catalysed by dephospho-CoA kinase: CJE1701.

[Reaction sequence 5]
(1) Pimeloyl-[acyl-carrier protein] => 8-Amino-7-oxononanoate. Pimeloyl-[acyl-carrier protein] + L-Alanine <=> 8-Amino-7-oxononanoate + Acyl-carrier protein + CO2 (R10124, EC 2.3.1.47). Catalysed by 8-amino-7-oxononanoate synthase: bioF (CJE0351).
(2) New starting compound: Pimeloyl-CoA => 8-Amino-7-oxononanoate. Pimeloyl-CoA + L-Alanine <=> 8-Amino-7-oxononanoate + CoA + CO2 (R03210, EC 2.3.1.47). Catalysed by 8-amino-7-oxononanoate synthase: bioF.
(3) 8-Amino-7-oxononanoate => 7,8-Diaminononanoate. S-Adenosyl-L-methionine + 8-Amino-7-oxononanoate <=> S-Adenosyl-4-methylthio-2-oxobutanoate + 7,8-Diaminononanoate (R03231, EC 2.6.1.62). Catalysed by adenosylmethionine---8-amino-7-oxononanoate aminotransferase: bioA (CJE0352).
(4) 7,8-Diaminononanoate => Dethiobiotin. ATP + 7,8-Diaminononanoate + CO2 <=> ADP + Orthophosphate + Dethiobiotin (R03182, EC 6.3.3.3). Catalysed by dethiobiotin synthetase: bioD (CJE0353).
(5) Dethiobiotin => Biotin. Dethiobiotin + Sulfur donor + 2 S-Adenosyl-L-methionine + 2 e- + 2 H+ <=> Biotin + 2 L-Methionine + 2 5'-Deoxyadenosine (R01078, EC 2.8.1.6). Catalysed by biotin synthase: bioB (CJE1853).

[Reaction sequence 6]
(1) GTP => (8S)-3',8-Cyclo-7,8-dihydroguanosine 5'-triphosphate. GTP + S-Adenosyl-L-methionine + Reduced acceptor <=> (8S)-3',8-Cyclo-7,8-dihydroguanosine 5'-triphosphate + 5'-Deoxyadenosine + L-Methionine + Acceptor (R09394, EC 4.1.99.22). Catalysed by GTP 3',8-cyclase: CJE0157.
(2) (8S)-3',8-Cyclo-7,8-dihydroguanosine 5'-triphosphate => Precursor Z. (8S)-3',8-Cyclo-7,8-dihydroguanosine 5'-triphosphate + H2O <=> Precursor Z + Diphosphate (R11372, EC 4.6.1.17). Catalysed by cyclic pyranopterin monophosphate synthase: moaC (CJE0302).
(3) Precursor Z => Molybdopterin. Precursor Z + 2 Thiocarboxy-[sulfur-carrier protein] <=> Molybdopterin + 2 Sulfur-carrier protein (R09395, EC 2.8.1.12). Catalysed by molybdopterin synthase catalytic subunit: CJE1691.
(4) Molybdopterin => Adenylated molybdopterin. ATP + Molybdopterin <=> Diphosphate + Adenylated molybdopterin (R09726, EC 2.7.7.75). Catalysed by molybdopterin adenylyltransferase: mog (CJE0825).
(5) Adenylated molybdopterin => Molybdoenzyme molybdenum cofactor. Adenylated molybdopterin + Molybdate <=> Molybdoenzyme molybdenum cofactor + AMP + H2O (R09735, EC 2.10.1.1). Catalysed by molybdopterin molybdotransferase: CJE0944, CJE1693.

[Reaction sequence 7]
(1) Chorismate => 3-[(1-Carboxyvinyl)oxy]benzoate. Chorismate <=> 3-[(1-Carboxyvinyl)oxy]benzoate + H2O (R10666, EC 4.2.1.151). Catalysed by chorismate dehydratase: CJE1477.
(2) 3-[(1-Carboxyvinyl)oxy]benzoate => 6-Amino-6-deoxyfutalosine. S-Adenosyl-L-methionine + 3-[(1-Carboxyvinyl)oxy]benzoate + H2O <=> 6-Amino-6-deoxyfutalosine + L-Methionine + HCO3- (R10667, EC 2.5.1.120). Catalysed by aminodeoxyfutalosine synthase: CJE1560.
(3) 6-Amino-6-deoxyfutalosine => Dehypoxanthine futalosine. 6-Amino-6-deoxyfutalosine + H2O <=> Dehypoxanthine futalosine + Adenine (R10668, EC 3.2.2.30). Catalysed by adenosylhomocysteine/aminodeoxyfutalosine nucleosidase: mtnA (CJE0112).
(4) Dehypoxanthine futalosine => Cyclic dehypoxanthine futalosine. Dehypoxanthine futalosine + S-Adenosyl-L-methionine <=> Cyclic dehypoxanthine futalosine + 5'-Deoxyadenosine + L-Methionine (R08588, EC 1.21.98.1). Catalysed by cyclic dehypoxanthinyl futalosine synthase: CJE0512.
(5) Cyclic dehypoxanthine futalosine => 1,4-Dihydroxy-6-naphthoate. Cyclic dehypoxanthine futalosine <=> 1,4-Dihydroxy-6-naphthoate + Glycerone (R08589, EC 4.1.99.29). Catalysed by 5,8-dihydroxy-2-naphthoate synthase: CJE1846.

[Reaction sequence 8]
(1) IMP => N6-(1,2-Dicarboxyethyl)-AMP. GTP + IMP + L-Aspartate <=> GDP + Orthophosphate + N6-(1,2-Dicarboxyethyl)-AMP (R01135, EC 6.3.4.4). Catalysed by adenylosuccinate synthase: purA (CJE1671).
(2) N6-(1,2-Dicarboxyethyl)-AMP => AMP. N6-(1,2-Dicarboxyethyl)-AMP <=> Fumarate + AMP (R01083, EC 4.3.2.2). Catalysed by adenylosuccinate lyase: purB-1 (CJE0023).
(3) AMP => ADP. ATP + AMP <=> 2 ADP (R00127, EC 2.7.4.3). Catalysed by adenylate kinase: adk (CJE0742).
(4) ADP => ATP. ATP + NDP <=> ADP + Nucleoside triphosphate (R00331, EC 2.7.4.6). Catalysed by nucleoside-diphosphate kinase: ndk.

[Reaction sequence 9 (genes listed for only part of it)]
(1) GTP => 2,5-Diamino-6-(5-phospho-D-ribosylamino)pyrimidin-4(3H)-one. GTP + 4 H2O <=> Formate + 2,5-Diamino-6-(5-phospho-D-ribosylamino)pyrimidin-4(3H)-one + 2 Orthophosphate (R00425, EC 3.5.4.25). Catalysed by GTP cyclohydrolase II: ribA (CJE1076); 3,4-dihydroxy 2-butanone 4-phosphate synthase / GTP cyclohydrolase II: ribB (CJE0675).
(2) 2,5-Diamino-6-(5-phospho-D-ribosylamino)pyrimidin-4(3H)-one => 5-Amino-6-(5'-phosphoribosylamino)uracil. 2,5-Diamino-6-(5-phospho-D-ribosylamino)pyrimidin-4(3H)-one + H2O <=> 5-Amino-6-(5'-phosphoribosylamino)uracil + Ammonia (R03459, EC 3.5.4.26). Catalysed by diaminohydroxyphosphoribosylaminopyrimidine deaminase / 5-amino-6-(5-phosphoribosylamino)uracil reductase: CJE1794.
(3) 5-Amino-6-(5'-phosphoribosylamino)uracil => 5-Amino-6-(5'-phospho-D-ribitylamino)uracil. 5-Amino-6-(5'-phospho-D-ribitylamino)uracil + NADP+ <=> 5-Amino-6-(5'-phosphoribosylamino)uracil + NADPH + H+ (R03458, EC 1.1.1.193). Catalysed by diaminohydroxyphosphoribosylaminopyrimidine deaminase / 5-amino-6-(5-phosphoribosylamino)uracil reductase: CJE1794.
(4) 5-Amino-6-(5'-phospho-D-ribitylamino)uracil => 5-Amino-6-(1-D-ribitylamino)uracil. Reaction R07280. No gene is listed for this step.
(5) New starting compound: D-Ribulose 5-phosphate => L-3,4-Dihydroxybutan-2-one 4-phosphate. D-Ribulose 5-phosphate <=> L-3,4-Dihydroxybutan-2-one 4-phosphate + Formate (R07281, EC 4.1.99.12). Catalysed by 3,4-dihydroxy 2-butanone 4-phosphate synthase / GTP cyclohydrolase II: ribB.
(6) 5-Amino-6-(1-D-ribitylamino)uracil + L-3,4-Dihydroxybutan-2-one 4-phosphate => 6,7-Dimethyl-8-(D-ribityl)lumazine. 5-Amino-6-(1-D-ribitylamino)uracil + L-3,4-Dihydroxybutan-2-one 4-phosphate <=> 6,7-Dimethyl-8-(D-ribityl)lumazine + 2 H2O + Orthophosphate (R04457, EC 2.5.1.78). Catalysed by 6,7-dimethyl-8-ribityllumazine synthase: ribH (CJE0432).
(7) 6,7-Dimethyl-8-(D-ribityl)lumazine => Riboflavin. 2 6,7-Dimethyl-8-(D-ribityl)lumazine <=> Riboflavin + 5-Amino-6-(1-D-ribitylamino)uracil (R00066, EC 2.5.1.9). Catalysed by riboflavin synthase: ribE (CJE1353).
(8) Riboflavin => FMN. ATP + Riboflavin <=> ADP + FMN (R00549, EC 2.7.1.26). Catalysed by riboflavin kinase / FMN adenylyltransferase: CJE0692.
(9) FMN => FAD. ATP + FMN <=> Diphosphate + FAD (R00161, EC 2.7.7.2). Catalysed by riboflavin kinase / FMN adenylyltransferase: CJE0692.

[Reaction sequence 10 (genes listed for only part of it)]
(1) Sulfur-carrier protein => Adenylyl-[sulfur-carrier protein]. Sulfur-carrier protein + ATP <=> Adenylyl-[sulfur-carrier protein] + Diphosphate (R07459, EC 2.7.7.73). Catalysed by sulfur carrier protein ThiS adenylyltransferase: thiF (CJE1190).
(2) Adenylyl-[sulfur-carrier protein] => Thiocarboxy-[sulfur-carrier protein]. Reaction R07461. No gene is listed for this step.
(3) New starting compound: L-Tyrosine => Iminoglycine. L-Tyrosine + S-Adenosyl-L-methionine + Reduced acceptor <=> Iminoglycine + 4-Cresol + 5'-Deoxyadenosine + L-Methionine + Acceptor (R10246, EC 4.1.99.19). Catalysed by 2-iminoacetate synthase: thiH (CJE1188).
(4) 1-Deoxy-D-xylulose 5-phosphate + Iminoglycine + Thiocarboxy-[sulfur-carrier protein] => 2-[(2R,5Z)-2-Carboxy-4-methylthiazol-5(2H)-ylidene]ethyl phosphate. 1-Deoxy-D-xylulose 5-phosphate + Iminoglycine + Thiocarboxy-[sulfur-carrier protein] <=> 2-[(2R,5Z)-2-Carboxy-4-methylthiazol-5(2H)-ylidene]ethyl phosphate + Sulfur-carrier protein + 2 H2O (R10247, EC 2.8.1.10). Catalysed by thiazole synthase: thiG (CJE1189).
(5) 2-[(2R,5Z)-2-Carboxy-4-methylthiazol-5(2H)-ylidene]ethyl phosphate => 2-(2-Carboxy-4-methylthiazol-5-yl)ethyl phosphate. Reaction R09977. No gene is listed for this step.
(6) New starting compound: Aminoimidazole ribotide => 4-Amino-2-methyl-5-(phosphooxymethyl)pyrimidine. Aminoimidazole ribotide + S-Adenosyl-L-methionine <=> 4-Amino-2-methyl-5-(phosphooxymethyl)pyrimidine + 5'-Deoxyadenosine + L-Methionine + Formate + CO (R03472, EC 4.1.99.17). Catalysed by phosphomethylpyrimidine synthase: thiC (CJE0503).
(7) 4-Amino-2-methyl-5-(phosphooxymethyl)pyrimidine => 4-Amino-5-hydroxymethyl-2-methylpyrimidine diphosphate. ATP + 4-Amino-2-methyl-5-(phosphooxymethyl)pyrimidine <=> ADP + 4-Amino-5-hydroxymethyl-2-methylpyrimidine diphosphate (R04509, EC 2.7.4.7). Catalysed by hydroxymethylpyrimidine/phosphomethylpyrimidine kinase: thiD (CJE1225).
(8) 4-Amino-5-hydroxymethyl-2-methylpyrimidine diphosphate + 2-(2-Carboxy-4-methylthiazol-5-yl)ethyl phosphate => Thiamin monophosphate. 4-Amino-5-hydroxymethyl-2-methylpyrimidine diphosphate + 2-(2-Carboxy-4-methylthiazol-5-yl)ethyl phosphate <=> Thiamin monophosphate + Diphosphate + CO2 (R10712, EC 2.5.1.3). Catalysed by thiamine-phosphate pyrophosphorylase: CJE1187, thiE (CJE1224).
(9) Thiamin monophosphate => Thiamin diphosphate. ATP + Thiamin monophosphate <=> ADP + Thiamin diphosphate (R00617, EC 2.7.4.16). Catalysed by thiamine-monophosphate kinase: CJE1632.

[Reaction sequence 11]
(1) L-Glutamine => Carbamoyl phosphate. 2 ATP + L-Glutamine + HCO3- + H2O <=> 2 ADP + Orthophosphate + L-Glutamate + Carbamoyl phosphate (R00575, EC 6.3.5.5). Catalysed by carbamoyl-phosphate synthase large subunit: carB (CJE0327); carbamoyl-phosphate synthase small subunit: carA (CJE1667).
(2) Carbamoyl phosphate => N-Carbamoyl-L-aspartate. Carbamoyl phosphate + L-Aspartate <=> Orthophosphate + N-Carbamoyl-L-aspartate (R01397, EC 2.1.3.2). Catalysed by aspartate carbamoyltransferase catalytic subunit: pyrB (CJE1241).
(3) N-Carbamoyl-L-aspartate => (S)-Dihydroorotate. (S)-Dihydroorotate + H2O <=> N-Carbamoyl-L-aspartate (R01993, EC 3.5.2.3). Catalysed by dihydroorotase: pyrC (CJE0309), CJE1329.
(4) (S)-Dihydroorotate => Orotate. (S)-Dihydroorotate + Quinone <=> Orotate + Hydroquinone (R01868, EC 1.3.5.2). Catalysed by dihydroorotate dehydrogenase: pyrD (CJE0895).
(5) Orotate + 5-Phospho-alpha-D-ribose 1-diphosphate => Orotidine 5'-phosphate. Orotidine 5'-phosphate + Diphosphate <=> Orotate + 5-Phospho-alpha-D-ribose 1-diphosphate (R01870, EC 2.4.2.10). Catalysed by orotate phosphoribosyltransferase: pyrE (CJE0284).
(6) Orotidine 5'-phosphate => UMP. Orotidine 5'-phosphate <=> UMP + CO2 (R00965, EC 4.1.1.23). Catalysed by orotidine-5'-phosphate decarboxylase: pyrF (CJE0430).

[Reaction sequence 12 (genes listed for only part of it)]
(1) L-Valine <=> 3-Methyl-2-oxobutanoic acid. L-Valine + 2-Oxoglutarate <=> 3-Methyl-2-oxobutanoic acid + L-Glutamate (R01214, EC 2.6.1.42). Catalysed by branched-chain amino acid aminotransferase: ilvE (CJE0318).
(2) 3-Methyl-2-oxobutanoic acid => 2-Dehydropantoate. 5,10-Methylenetetrahydrofolate + 3-Methyl-2-oxobutanoic acid + H2O <=> Tetrahydrofolate + 2-Dehydropantoate (R01226, EC 2.1.2.11). Catalysed by 3-methyl-2-oxobutanoate hydroxymethyltransferase: panB (CJE0343).
(3) 2-Dehydropantoate => (R)-Pantoate. Reaction R02472. No gene is listed for this step.
(4) New starting compound: L-Aspartate => beta-Alanine. L-Aspartate <=> beta-Alanine + CO2 (R00489, EC 4.1.1.11). Catalysed by aspartate 1-decarboxylase: panD (CJE0341).
(5) (R)-Pantoate + beta-Alanine => Pantothenate. ATP + (R)-Pantoate + beta-Alanine <=> AMP + Diphosphate + Pantothenate (R02473, EC 6.3.2.1). Catalysed by pantoate--beta-alanine ligase: panC (CJE0342).

[Reaction sequence 13 (genes listed for only part of it)]
(1) D-Erythrose 4-phosphate <=> 4-Phospho-D-erythronate. Reaction R01825. No gene is listed for this step.
(2) 4-Phospho-D-erythronate <=> 2-Oxo-3-hydroxy-4-phosphobutanoate. Reaction R04210. No gene is listed for this step.
(3) 2-Oxo-3-hydroxy-4-phosphobutanoate <=> O-Phospho-4-hydroxy-L-threonine. O-Phospho-4-hydroxy-L-threonine + 2-Oxoglutarate <=> 2-Oxo-3-hydroxy-4-phosphobutanoate + L-Glutamate (R05085, EC 2.6.1.52). Catalysed by phosphoserine aminotransferase: serC (CJE0371).
(4) O-Phospho-4-hydroxy-L-threonine => 2-Amino-3-oxo-4-phosphonooxybutyrate. O-Phospho-4-hydroxy-L-threonine + NAD+ <=> 2-Amino-3-oxo-4-phosphonooxybutyrate + NADH + H+ (R05681, EC 1.1.1.262). Catalysed by 4-hydroxythreonine-4-phosphate dehydrogenase: pdxA (CJE1374).
(5) 2-Amino-3-oxo-4-phosphonooxybutyrate => 3-Amino-2-oxopropyl phosphate. 2-Amino-3-oxo-4-phosphonooxybutyrate <=> 3-Amino-2-oxopropyl phosphate + CO2 (R07406, EC 1.1.1.262). Catalysed by 4-hydroxythreonine-4-phosphate dehydrogenase: pdxA.
(6) 3-Amino-2-oxopropyl phosphate => Pyridoxine phosphate. 3-Amino-2-oxopropyl phosphate + 1-Deoxy-D-xylulose 5-phosphate <=> Pyridoxine phosphate + Orthophosphate + 2 H2O (R05838, EC 2.6.99.2). Catalysed by pyridoxine 5-phosphate synthase: pdxJ (CJE1373).
(7) Pyridoxine phosphate => Pyridoxal phosphate. Reaction R00278. No gene is listed for this step.

[Reaction sequence 14 (genes listed for only part of it)]
(1) Tetrahydrofolate => 5,10-Methylenetetrahydrofolate. 5,10-Methylenetetrahydrofolate + Glycine + H2O <=> Tetrahydrofolate + L-Serine (R00945, EC 2.1.2.1). Catalysed by glycine hydroxymethyltransferase: glyA (CJE0451).
(2) 5,10-Methylenetetrahydrofolate <=> 5,10-Methenyltetrahydrofolate. 5,10-Methylenetetrahydrofolate + NADP+ <=> 5,10-Methenyltetrahydrofolate + NADPH (R01220, EC 1.5.1.5). Catalysed by methylenetetrahydrofolate dehydrogenase (NADP+) / methenyltetrahydrofolate cyclohydrolase: folD (CJE0942).
(3) 5,10-Methenyltetrahydrofolate <=> 10-Formyltetrahydrofolate. 5,10-Methenyltetrahydrofolate + H2O <=> 10-Formyltetrahydrofolate + H+ (R01655, EC 3.5.4.9). Catalysed by methylenetetrahydrofolate dehydrogenase (NADP+) / methenyltetrahydrofolate cyclohydrolase: folD.
(4) 10-Formyltetrahydrofolate => Tetrahydrofolate. Reaction R00943. No gene is listed for this step.

[Further reactions]
Demethylmenaquinol => Menaquinol. Demethylmenaquinol + S-Adenosyl-L-methionine <=> Menaquinol + S-Adenosyl-L-homocysteine (R09736, EC 2.1.1.163). Catalysed by demethylmenaquinone methyltransferase / 2-methoxy-6-polyprenyl-1,4-benzoquinol methylase: ubiE (CJE0369).
4-Hydroxybenzoate + all-trans-Polyprenyl diphosphate => 4-Hydroxy-3-polyprenylbenzoate. all-trans-Polyprenyl diphosphate + 4-Hydroxybenzoate <=> 4-Hydroxy-3-polyprenylbenzoate + Diphosphate (R05000, EC 2.5.1.39). Catalysed by 4-hydroxybenzoate polyprenyltransferase: CJE0160.
4-Hydroxy-3-polyprenylbenzoate => 2-Polyprenylphenol. 2-Polyprenylphenol + CO2 <=> 4-Hydroxy-3-polyprenylbenzoate (R04985, EC 4.1.1.98). Catalysed by 4-hydroxy-3-polyprenylbenzoate decarboxylase: CJE0650; flavin prenyltransferase: CJE0859.
2-Methoxy-6-all-trans-polyprenyl-1,4-benzoquinol => 5-Methoxy-2-methyl-3-(all-trans-polyprenyl)benzene-1,4-diol. S-Adenosyl-L-methionine + 2-Methoxy-6-all-trans-polyprenyl-1,4-benzoquinol <=> S-Adenosyl-L-homocysteine + 5-Methoxy-2-methyl-3-(all-trans-polyprenyl)benzene-1,4-diol (R09737, EC 2.1.1.201). Catalysed by demethylmenaquinone methyltransferase / 2-methoxy-6-polyprenyl-1,4-benzoquinol methylase: ubiE.
Coproporphyrin III => Fe-coproporphyrin III. Fe-coproporphyrin III + 2 H+ <=> Coproporphyrin III + Fe2+ (R11329, EC 4.99.1.9). Catalysed by protoporphyrin/coproporphyrin ferrochelatase: hemH.
Nicotinate D-ribonucleotide => Deamino-NAD+. ATP + Nicotinate D-ribonucleotide <=> Diphosphate + Deamino-NAD+ (R03005, EC 2.7.7.18). Catalysed by nicotinate-nucleotide adenylyltransferase: nadD (CJE1591).
Deamino-NAD+ => NAD+. ATP + Deamino-NAD+ + Ammonia <=> AMP + Diphosphate + NAD+ (R00189, EC 6.3.1.5). Catalysed by NAD+ synthase: nadE (CJE0901).
7,8-Dihydroneopterin => 6-(Hydroxymethyl)-7,8-dihydropterin. 7,8-Dihydroneopterin <=> Glycolaldehyde + 6-(Hydroxymethyl)-7,8-dihydropterin (R03504, EC 4.1.2.25). Catalysed by 7,8-dihydroneopterin aldolase/epimerase/oxygenase: CJE0405.
6-(Hydroxymethyl)-7,8-dihydropterin => Dihydropteroate. 6-(Hydroxymethyl)-7,8-dihydropterin + 4-Aminobenzoate <=> Dihydropteroate + H2O (R03066, EC 2.5.1.15). Catalysed by dihydropteroate synthase: folP (CJE0688).
6-Hydroxymethyl-7,8-dihydropterin diphosphate => Dihydropteroate. 6-Hydroxymethyl-7,8-dihydropterin diphosphate + 4-Aminobenzoate <=> Diphosphate + Dihydropteroate (R03067, EC 2.5.1.15). Catalysed by dihydropteroate synthase: folP.
Dihydropteroate => Dihydrofolate. ATP + Dihydropteroate + L-Glutamate <=> ADP + Orthophosphate + Dihydrofolate (R02237, EC 6.3.2.12, 6.3.2.17). Catalysed by dihydrofolate synthase / folylpolyglutamate synthase: folC (CJE1231).
D-Glucose 1-phosphate => UDP-glucose. UTP + D-Glucose 1-phosphate <=> Diphosphate + UDP-glucose (R00289, EC 2.7.7.9). Catalysed by UTP--glucose-1-phosphate uridylyltransferase: galU (CJE1707).
6-Amino-6-deoxyfutalosine => Futalosine. 6-Amino-6-deoxyfutalosine + H2O <=> Futalosine + Ammonia (R10695, EC 3.5.4.40). Catalysed by aminodeoxyfutalosine deaminase: CJE0064.
8-Amino-7-(carboxyamino)nonanoate => Dethiobiotin. 8-Amino-7-(carboxyamino)nonanoate + ATP <=> Dethiobiotin + ADP + Orthophosphate (R12934, EC 6.3.3.3). Catalysed by dethiobiotin synthetase: bioD.
Chorismate => 4-Amino-4-deoxychorismate. Chorismate + L-Glutamine <=> 4-Amino-4-deoxychorismate + L-Glutamate (R01716, EC 2.6.1.85). Catalysed by para-aminobenzoate synthetase component II: pabA (CJE0948); para-aminobenzoate synthetase / 4-amino-4-deoxychorismate lyase: pabB (CJE0949).
4-Amino-4-deoxychorismate => 4-Aminobenzoate. 4-Amino-4-deoxychorismate <=> 4-Aminobenzoate + Pyruvate (R05553, EC 4.1.3.38). Catalysed by para-aminobenzoate synthetase / 4-amino-4-deoxychorismate lyase: pabB.
GTP => 7,8-Dihydroneopterin 3'-triphosphate. GTP + H2O <=> 7,8-Dihydroneopterin 3'-triphosphate + Formate (R00424, EC 3.5.4.16). Catalysed by GTP cyclohydrolase IA: folE (CJE0187); GTP cyclohydrolase I: CJE0805.
7,8-Dihydroneopterin 3'-triphosphate => 6-Pyruvoyltetrahydropterin. 7,8-Dihydroneopterin 3'-triphosphate <=> 6-Pyruvoyltetrahydropterin + Triphosphate (R04286, EC 4.2.3.12). Catalysed by 6-pyruvoyltetrahydropterin/6-carboxytetrahydropterin synthase: CJE0155.
4-Methyl-5-(2-phosphooxyethyl)thiazole + 4-Amino-5-hydroxymethyl-2-methylpyrimidine diphosphate => Thiamin monophosphate. 4-Amino-5-hydroxymethyl-2-methylpyrimidine diphosphate + 4-Methyl-5-(2-phosphooxyethyl)thiazole <=> Diphosphate + Thiamin monophosphate (R03223, EC 2.5.1.3). Catalysed by thiamine-phosphate pyrophosphorylase: CJE1187, thiE.
NAD+ => NADP+. ATP + NAD+ <=> ADP + NADP+ (R00104, EC 2.7.1.23). Catalysed by NAD+ kinase: CJE0744.
Tetrahydrofolate <=> THF-L-glutamate. ATP + Tetrahydrofolate + L-Glutamate <=> ADP + Orthophosphate + THF-L-glutamate (R00942, EC 6.3.2.17). Catalysed by dihydrofolate synthase / folylpolyglutamate synthase: folC.
Thiamine => 5-(2-Hydroxyethyl)-4-methylthiazole + 4-Amino-5-hydroxymethyl-2-methylpyrimidine. Thiamine + H2O <=> 4-Amino-5-hydroxymethyl-2-methylpyrimidine + 5-(2-Hydroxyethyl)-4-methylthiazole + H+ (R02133, EC 3.5.99.2). Catalysed by thiaminase (transcriptional activator TenA): CJE0491.
4-Amino-5-hydroxymethyl-2-methylpyrimidine => 4-Amino-2-methyl-5-(phosphooxymethyl)pyrimidine. ATP + 4-Amino-5-hydroxymethyl-2-methylpyrimidine <=> ADP + 4-Amino-2-methyl-5-(phosphooxymethyl)pyrimidine (R03471, EC 2.7.1.49). Catalysed by hydroxymethylpyrimidine/phosphomethylpyrimidine kinase: thiD.
L-Methionine => S-Adenosyl-L-methionine. Orthophosphate + Diphosphate + S-Adenosyl-L-methionine <=> ATP + L-Methionine + H2O (R00177, EC 2.5.1.6). Catalysed by S-adenosylmethionine synthetase: metK (CJE1239).
Nicotinate => Nicotinate D-ribonucleotide. Nicotinate D-ribonucleotide + Diphosphate + ADP + Orthophosphate <=> Nicotinate + 5-Phospho-alpha-D-ribose 1-diphosphate + ATP + H2O + H+ (R01724, EC 6.3.4.21). Catalysed by nicotinate phosphoribosyltransferase: CJE0281.
L-Cysteine => [Enzyme]-S-sulfanylcysteine. [Enzyme]-cysteine + L-Cysteine <=> [Enzyme]-S-sulfanylcysteine + L-Alanine (R07460, EC 2.8.1.7). Catalysed by cysteine desulfurase: CJE0291.
THF-polyglutamate <=> THF-polyglutamate. ATP + THF-polyglutamate(n) + L-Glutamate <=> ADP + Orthophosphate + THF-polyglutamate(n+1) (R04241, EC 6.3.2.17). Catalysed by dihydrofolate synthase / folylpolyglutamate synthase: folC.

[Other genes on the map]
folK (CJE0062): 2-amino-4-hydroxy-6-hydroxymethyldihydropteridine pyrophosphokinase [K00950; EC 2.7.6.3]

Name of this pathway: Biosynthesis of cofactors - Campylobacter jejuni RM1221
KEGG pathway cjr01240
Class: Pathway map

[Modules complete in this genome]
Adenine ribonucleotide biosynthesis, IMP => ADP,ATP (M00049)
Pyrimidine ribonucleotide biosynthesis, UMP => UDP/UTP,CDP/CTP (M00052)
Coenzyme A biosynthesis, pantothenate => CoA (M00120)
Heme biosynthesis, plants and bacteria, glutamate => heme (M00121)
Biotin biosynthesis, pimeloyl-ACP/CoA => biotin (M00123)
Pimeloyl-ACP biosynthesis, BioC-BioH pathway, malonyl-ACP => pimeloyl-ACP (M00572)
Molybdenum cofactor biosynthesis, GTP => molybdenum cofactor (M00880)
Menaquinone biosynthesis, modified futalosine pathway (M00931)
